glycerolipid metabolism in an organism or community that the file does not name
Subsystem of new_model_v2 (LewisLabUCSD/celegans_reconciliation), a genome-scale metabolic model of an organism or community that the file does not name. It holds 9 reactions and 3 genes.

1. Glycerol-1-phosphatase (GLYCEROL_1_PHOSPHATASE_RXN_c), EC 3.1.3.21
   H2O + Glycerol 3-phosphate ⇌ Glycerol + Phosphate  (cytosol)

2. RXN909_108_m, EC 1.2.1.3
   2 H+ + Nicotinamide adenine dinucleotide - reduced + D-glycerate → H2O + D-Glyceraldehyde + Nicotinamide adenine dinucleotide  (mitochondrion)
   Genes: F01F1.6
   Note: proteins: F01F1.6

3. triacylglycerol lipase (TRIACYLGLYCEROL_LIPASE_RXN_c), EC 3.1.1.3
   H2O + triacylglycerol → proton + R total + diacylglycerol  (cytosol)

4. RXN_1602_c, EC 3.1.1.-
   H2O + diacylglycerol → 2-monoacylglycerol + fatty acid  (cytosol)

5. RXN_1603_c
   2-monoacylglycerol → 1-monoacylglycerol  (cytosol)
   Note: Spontaneous reaction

6. acylglycerol lipase (3_1_1_23_RXN_c), EC 3.1.1.23
   H2O + 1-monoacylglycerol → Glycerol + proton + fatty acid  (cytosol)

7. ATP:(R)-glycerate 3-phosphotransferase (RXN909_109_m), EC 2.7.1.31
   ATP + D-glycerate → 2 H+ + ADP + 3-Phospho-D-glycerate  (mitochondrion)
   Genes: C13B9.2
   Note: proteins: C13B9.2

8. Glycerol:NAD+ oxidoreductase (RXN909_107_c), EC 1.1.1.21
   D-Glyceraldehyde + proton + Nicotinamide adenine dinucleotide - reduced → Glycerol + Nicotinamide adenine dinucleotide  (cytosol)
   Genes: Y39G8B.1
   Note: proteins: MONOMER909-3259

9. ATP:(R)-glycerate 3-phosphotransferase (RXN909_109_c), EC 2.7.1.31
   ATP + D-glycerate → 2 proton + ADP + 3-Phospho-D-glycerate  (cytosol)
   Genes: C13B9.2
   Note: proteins: C13B9.2